Glycine and Serine Metabolism in an organism or community that the file does not name
Subsystem of LF_bin_3_pep (JianfengLiu1/Biohydrogen_GEMs_iMeta), a genome-scale metabolic model of an organism or community that the file does not name. It holds 7 reactions and 7 genes.
The model file names no subsystems; reactions are grouped by the subsystem or pathway that their identifiers have in BiGG, VMH, KEGG or MetaCyc, so a group may be only a fragment of its pathway.

reaction | equation | compartment | EC | gene rule | PMID
Glycerate kinase | ATP + (R)-Glycerate => D-Glycerate 2-phosphate + ADP + H+ | cytosol | 2.7.1.165, 2.7.1.31 | - | -
Homoserine dehydrogenase  NADH   irreversible | L-Aspartate 4-semialdehyde + H+ + NADH => L-Homoserine + NAD+ | cytosol | 1.1.1.3 | LF_bin_3_GM000737 | -
Phosphoglycerate dehydrogenase | 3-Phospho-D-glycerate + NAD+ => 3-Phosphohydroxypyruvate + H+ + NADH | cytosol | 1.1.1.95 | LF_bin_3_GM000965 or LF_bin_3_GM001491 | -
Phosphoserine transaminase | 3-Phosphohydroxypyruvate + L-Glutamate => 2-Oxoglutarate + O-Phospho-L-serine | cytosol | 2.6.1.52 | LF_bin_3_GM001247 | -
Phosphoserine phosphatase (L-serine) | H2O + O-Phospho-L-serine => Phosphate + L-Serine | cytosol | 3.1.3.3 | LF_bin_3_GM000116 | -
Glycine hydroxymethyltransferase, reversible | L-Serine + 5,6,7,8-Tetrahydrofolate <=> Glycine + H2O + 5,10-Methylenetetrahydrofolate | cytosol | 2.1.2.1 | LF_bin_3_GM000939 | -
L-serine deaminase | L-Serine => Ammonium + Pyruvate | cytosol | 4.3.1.15, 4.3.1.17, 4.3.1.19 | LF_bin_3_GM001422 | -